Fructose and mannose metabolism in Saccharomyces cerevisiae S288C
Subsystem of The Consensus Genome-Scale Metabolic Model of Yeast (hongzhonglu/digital_cell_course), a genome-scale metabolic model of Saccharomyces cerevisiae S288C. It holds 7 reactions and 9 genes.

reaction | equation | compartment | EC | gene rule | PMID
mannose-1-phosphate guanylyltransferase | D-mannose 1-phosphate + GTP + H+ => diphosphate + GDP-alpha-D-mannose | cytoplasm | 2.7.7.13 | PSA1 | -
phosphomannomutase | D-mannose 1-phosphate <=> D-mannose 6-phosphate | cytoplasm | 5.4.2.8 | SEC53 | -
mannose-6-phosphate isomerase | D-mannose 6-phosphate <=> D-fructose 6-phosphate | cytoplasm | 5.3.1.8 | PMI40 | -
6-phosphofructo-2-kinase | ATP + D-fructose 6-phosphate => ADP + beta-D-fructose 2,6-bisphosphate + H+ | cytoplasm | 2.7.1.105 | PFK26 or PFK27 | -
fructose-2,6-bisphosphate 2-phosphatase | beta-D-fructose 2,6-bisphosphate + H2O => D-fructose 6-phosphate + phosphate | cytoplasm | 3.1.3.46 | YLR345W or FBP26 | -
fructose-1-phosphate kinase | ATP + D-fructose 1-phosphate => ADP + D-fructose 1,6-bisphosphate + H+ | cytoplasm | - | - | -
D-glyceraldehyde kinase | ATP + D-glyceraldehyde => ADP + glyceraldehyde 3-phosphate + H+ | cytoplasm | 2.7.1.28 | DAK1 or DAK2 | -